GCF_964063445.1_Pediococcus_parvulus_IOEB-8801_protein_gapfilled_noO2_appliedMedium (Shinzen31/models_gapfilled): Pantothenate and CoA biosynthesis
Organism: an organism or community that the file does not name
8 reactions and 5 genes.
The model file names no subsystems; reactions are grouped by the subsystem or pathway that their identifiers have in BiGG, VMH, KEGG or MetaCyc, so a group may be only a fragment of its pathway.

- apo-ACP + CoA ⇌ Adenosine 3-5-bisphosphate + ACP in the cytosol. CoA:apo-[acyl-carrier-protein] pantetheinephosphotransferase (EC 2.7.8.-, 2.7.8.7), encoded by WP_057783578.1.
- PAN + ATP → ADP + H+ + 4-phosphopantothenate in the cytosol. ATP:pantothenate 4'-phosphotransferase (EC 2.7.1.33), encoded by WP_367371081.1.
- CTP + L-Cysteine + 4-phosphopantothenate → PPi + CMP + 2 H+ + (R)-4'-Phosphopantothenoyl-L-cysteine in the cytosol. (R)-4'-Phosphopantothenate:L-cysteine ligase (EC 6.3.2.5), encoded by WP_367370999.1.
- (R)-4'-Phosphopantothenoyl-L-cysteine + H+ → CO2 + Phosphopantetheine in the cytosol. N-[(R)-4'-Phosphopantothenoyl]-L-cysteine carboxy-lyase (EC 4.1.1.36), encoded by WP_367370999.1.
- ATP + Phosphopantetheine → PPi + Dephospho-CoA in the cytosol. ATP:pantetheine-4'-phosphate adenylyltransferase (EC 2.7.7.3), encoded by WP_367365745.1.
- Dephospho-CoA + ATP → ADP + CoA + H+ in the cytosol. ATP:dephospho-CoA 3'-phosphotransferase (EC 2.7.1.24), encoded by WP_068805239.1.
- ATP + L-Cysteine + 4-phosphopantothenate → PPi + AMP + 2 H+ + (R)-4'-Phosphopantothenoyl-L-cysteine in the cytosol. (R)-4'-Phosphopantothenate:L-cysteine ligase (EC 6.3.2.5, 6.3.2.51), encoded by WP_367370999.1.
- Pantetheine + ATP → ADP + H+ + Phosphopantetheine in the cytosol. ATP:pantothenate 4'-phosphotransferase (EC 2.7.1.33, 2.7.1.34), encoded by WP_367371081.1.

Genes: WP_367370999.1, WP_068805239.1, WP_057783578.1, WP_367365745.1, WP_367371081.1